GCA_013009555.1 (dienerlab/2026_strain_course): glyoxylate cycle
Organism: an organism or community that the file does not name
10 reactions and 2 genes.

- NAD + L-Malate ⇌ H+ + NADH + Oxaloacetate in the cytosol. (S)-malate:NAD+ oxidoreductase (EC 1.1.1.37), encoded by CP046176_1_3502.
- H2O + Acetyl-CoA + Oxaloacetate → H+ + CoA + Citrate in the cytosol. acetyl-CoA:oxaloacetate C-acetyltransferase (thioester-hydrolysing) (EC 2.3.3.3, 2.3.3.16, 2.3.3.1), no gene assigned.
- Citrate ⇌ Isocitrate in the cytosol. citrate hydroxymutase (EC 4.2.1.3), encoded by CP046176_1_693.
- Isocitrate ⇌ H2O + cis-Aconitate in the cytosol. isocitrate hydro-lyase (cis-aconitate-forming) (EC 4.2.1.3), encoded by CP046176_1_693.
- Citrate ⇌ H2O + cis-Aconitate in the cytosol. citrate hydro-lyase (cis-aconitate-forming) (EC 4.2.1.3), encoded by CP046176_1_693.
- D-threo-Isocitric acid ⇌ H2O + cis-Aconitate in the cytosol. isocitrate hydro-lyase (cis-aconitate-forming) (EC 4.2.1.3), encoded by CP046176_1_693.
- D-erythro-Isocitric acid ⇌ H2O + cis-Aconitate in the cytosol. isocitrate hydro-lyase (cis-aconitate-forming) (EC 4.2.1.3), encoded by CP046176_1_693.
- Citrate ⇌ D-threo-Isocitric acid in the cytosol. citrate hydroxymutase (EC 4.2.1.3), encoded by CP046176_1_693.
- Citrate ⇌ D-erythro-Isocitric acid in the cytosol. citrate hydroxymutase (EC 4.2.1.3), encoded by CP046176_1_693.
- NAD + 3-(3,5-Diiodo-4-hydroxyphenyl)lactate ⇌ H+ + NADH + 3,5-Diiodo-4-hydroxyphenylpyruvate in the cytosol. 3-(3,5-Diiodo-4-hydroxyphenyl)lactate:NAD+ oxidoreductase (EC 1.1.1.37), encoded by CP046176_1_3502.